One subsystem of panMegasphaera_elsdenii (korem-lab/pymgpipe), a genome-scale metabolic model of Megasphaera elsdenii: 4 reactions and 4 genes.

1. AMP,sulfite:(FAD) oxidoreductase
   AMP + Flavin adenine dinucleotide oxidized + 2 proton + Sulfite ⇌ 5-adenylyl sulfate(2-) + Flavin adenine dinucleotide reduced  (cytosol)
   Genes: g.28311.CDS.1943 and g.28311.CDS.2174

2. Sulfate adenyltransferase, EC 2.7.7.4
   ATP + GTP + Water + sulfate → 5-adenylyl sulfate(2-) + GDP + hydrogenphosphate + Diphosphate  (cytosol)
   Genes: g.28311.CDS.2069 and g.28311.CDS.2096

3. sulfite reductase (NADPH2)
   5 proton + 3 Nicotinamide adenine dinucleotide phosphate - reduced + Sulfite → 3 Water + Hydrogen sulfide + 3 Nicotinamide adenine dinucleotide phosphate  (cytosol)

4. Thioredoxin reductase (EC 1.8.1.9)
   proton + Nicotinamide adenine dinucleotide phosphate - reduced + Oxidized thioredoxin ⇌ Nicotinamide adenine dinucleotide phosphate + Reduced thioredoxin  (cytosol)

Genes: g.28311.CDS.1943, g.28311.CDS.2174, g.28311.CDS.2069, g.28311.CDS.2096

Subsystem: Sulfur metabolism